One subsystem of AGORA2 Enterococcus faecalis B4267, a genome-scale metabolic model of Enterococcus faecalis B4267, version 2.01: 20 reactions and 16 genes.

1. Deoxyribokinase, EC 2.7.1.15
   ATP + 2-deoxy-D-ribose -> 2-deoxy-D-ribose 5-phosphate(2-) + ADP + proton  (cytosol)
   Genes: SQE_RS17740

2. 2-Deoxy-D-ribose-5-phosphate acetaldehyde-lyase, EC 4.1.2.4
   2-deoxy-D-ribose 5-phosphate(2-) <-> Acetaldehyde + Glyceraldehyde 3-phosphate  (cytosol)
   Genes: SQE_RS04865

3. Transketolase, EC 2.2.1.1
   alpha-D-Ribose 5-phosphate + D-xylulose 5-phosphate(2-) <-> Glyceraldehyde 3-phosphate + Sedoheptulose 7-phosphate  (cytosol)
   Genes: 1157404.3.1613_42.peg

4. Transketolase, EC 2.2.1.1
   D-Erythrose 4-phosphate + D-xylulose 5-phosphate(2-) <-> D-Fructose 6-phosphate + Glyceraldehyde 3-phosphate  (cytosol)
   Genes: 1157404.3.1613_42.peg

5. ATPSedoheptulose 7-phosphate 1-phosphotransferase, EC 2.7.1.11
   ATP + Sedoheptulose 7-phosphate -> ADP + proton + Sedoheptulose 1,7-bisphosphate  (cytosol)
   Genes: SQE_RS08520

6. Sedoheptulose 1,7-bisphosphate D-glyceraldehyde-3-phosphate-lyase, EC 4.1.2.13
   Sedoheptulose 1,7-bisphosphate <-> Dihydroxyacetone phosphate + D-Erythrose 4-phosphate  (cytosol)
   Genes: SQE_RS09170

7. 2-Deoxy-D-Ribose 1-Phosphate 1, 5-Phosphomutase Ec:5.4.2.7
   2-Deoxy-D-ribose 1-phosphate <-> 2-deoxy-D-ribose 5-phosphate(2-)  (cytosol)
   Genes: SQE_RS04905

8. glucose 6-phosphate dehydrogenase
   D-Glucose 6-phosphate + Nicotinamide adenine dinucleotide phosphate -> 6-phospho-D-glucono-1,5-lactone + proton + Nicotinamide adenine dinucleotide phosphate - reduced  (cytosol)
   Genes: SQE_RS08315

9. 6-Phosphogluconolactonase, EC 3.1.1.31
   6-phospho-D-glucono-1,5-lactone + Water -> 6-Phospho-D-gluconate + proton  (cytosol)
   Genes: 1157404.3.1933_32.peg

10. 6-phosphogluconate dehydratase, EC 4.2.1.12
   6-Phospho-D-gluconate -> 2-Dehydro-3-deoxy-D-gluconate 6-phosphate + Water  (cytosol)

11. 2-dehydro-3-deoxy-phosphogluconate aldolase, EC 4.1.2.14
   2-Dehydro-3-deoxy-D-gluconate 6-phosphate -> Glyceraldehyde 3-phosphate + Pyruvate  (cytosol)

12. Phosphogluconate Dehydrogenase, EC 1.1.1.351, 1.1.1.44
   6-Phospho-D-gluconate + Nicotinamide adenine dinucleotide phosphate -> Carbon dioxide + Nicotinamide adenine dinucleotide phosphate - reduced + D-ribulose 5-phosphate(2-)  (cytosol)
   Genes: 1157404.3.1101_18.peg or 1157404.3.3068_18.peg

13. Ribulose 5-Phosphate 3-Epimerase, EC 5.1.3.1
   D-ribulose 5-phosphate(2-) <-> D-xylulose 5-phosphate(2-)  (cytosol)
   Genes: SQE_RS18485

14. Ribose-5-Phosphate Isomerase, EC 5.3.1.6
   alpha-D-Ribose 5-phosphate <-> D-ribulose 5-phosphate(2-)  (cytosol)
   Genes: SQE_RS04955

15. Glucose dehydrogenase (ubiquinone-8 as acceptor)
   D-glucose [extracellular space] + Water [extracellular space] + Ubiquinone-8 [cytosol] -> D-gluconate [extracellular space] + proton [extracellular space] + Ubiquinol-8 [cytosol]

16. gluconokinase, EC 2.7.1.12
   ATP + D-gluconate -> 6-Phospho-D-gluconate + ADP + proton  (cytosol)
   Genes: SQE_RS19005

17. Phosphopentomutase, EC 5.4.2.-, 5.4.2.2, 5.4.2.7
   alpha-D-Ribose 1-phosphate <-> alpha-D-Ribose 5-phosphate  (cytosol)
   Genes: SQE_RS04905

18. Phosphoribosylpyrophosphate Synthetase, EC 2.7.6.1
   ATP + alpha-D-Ribose 5-phosphate <-> AMP + proton + 5-Phospho-alpha-D-ribose 1-diphosphate  (cytosol)
   Genes: SQE_RS18680 or SQE_RS13495

19. Ribokinase, EC 2.7.1.15
   ATP + D-ribose -> ADP + proton + alpha-D-Ribose 5-phosphate  (cytosol)
   Genes: SQE_RS17740

20. Xylulokinase, EC 2.7.1.17
   ATP + D-xylulose -> ADP + proton + D-xylulose 5-phosphate(2-)  (cytosol)
   Genes: SQE_RS06185

Subsystem: Pentose phosphate pathway